Glucosinolate biosynthesis in Kluyveromyces lactis (strain ATCC 8585 / CBS 2359 / DSM 70799 / NBRC 1267 / NRRL Y-1140 / WM37)
Subsystem of Path2Models BMID000000140836, a genome-scale metabolic model of Kluyveromyces lactis (strain ATCC 8585 / CBS 2359 / DSM 70799 / NBRC 1267 / NRRL Y-1140 / WM37). It holds 3 reactions and 1 gene.
The model assigns no subsystems; reactions are grouped by the KEGG pathway of their KEGG reaction, so a group may be only a fragment of its pathway. Arrows are two-way because the pipeline did not curate directions.

- 3-methyl-2-oxobutanoate + L-glutamate ⇌ L-valine zwitterion + 2-oxoglutarate in the intracellular. L-Valine:2-oxoglutarate aminotransferase (EC 2.6.1.42, 2.6.1.6), encoded by KLLA0A10307g.
- 2-oxoglutarate + L-isoleucine zwitterion ⇌ (S)-3-methyl-2-oxovalerate + L-glutamate in the intracellular. L-Isoleucine:2-oxoglutarate aminotransferase (EC 2.6.1.42, 2.6.1.67), encoded by KLLA0A10307g.
- 4-methyl-2-oxopentanoate + L-glutamate ⇌ L-leucine zwitterion + 2-oxoglutarate in the intracellular. L-Leucine:2-oxoglutarate aminotransferase (EC 2.6.1.42, 2.6.1.6, 2.6.1.67), encoded by KLLA0A10307g.